tetradecanoate biosynthesis (mitochondria) in an organism or community that the file does not name
Subsystem of UTI89 (PaulineGHG/aucomana), a genome-scale metabolic model of an organism or community that the file does not name. It holds 12 reactions and 2 genes.

1. acetoacetyl-[acyl-carrier protein] reductase (RXN-9514)
   an acetoacetyl-[acp] + NADPH + H+ -> a (3R)-3-hydroxybutanoyl-[acp] + NADP+  (cytosol)
   Genes: UTI89_C1218

2. (3R)-3-hydroxybutanoyl-[acyl-carrier-protein] hydratase (4.2.1.58-RXN)
   a (3R)-3-hydroxybutanoyl-[acp] -> H2O + a (2E)-but-2-enoyl-[acp]  (cytosol)
   Genes: UTI89_C1019

3. 3-hydroxyhexanoyl-[acyl-carrier protein] reductase (RXN-9518)
   a 3-oxohexanoyl-[acp] + NADPH + H+ -> a (3R)-3-hydroxyhexanoyl-[acp] + NADP+  (cytosol)
   Genes: UTI89_C1218

4. 3-hydroxydecanoyl-[acyl-carrier-protein] dehydratase (RXN-9520)
   a (3R)-3-hydroxyhexanoyl-[acp] -> a (2E)-hex-2-enoyl-[acp] + H2O  (cytosol)
   Genes: UTI89_C1019

5. 3-oxo-octanoyl-[acyl-carrier protein] reductase (RXN-9524)
   a 3-oxooctanoyl-[acp] + H+ + NADPH -> NADP+ + a (3R)-3-hydroxyoctanoyl-[acp]  (cytosol)
   Genes: UTI89_C1218

6. 3-hydroxydecanoyl-[acyl-carrier-protein] dehydratase (4.2.1.59-RXN)
   a (3R)-3-hydroxyoctanoyl-[acp] -> a (2E)-oct-2-enoyl-[acp] + H2O  (cytosol)
   Genes: UTI89_C1019

7. 3-oxo-decanoyl-[acyl-carrier protein] reductase (RXN-9528)
   a 3-oxodecanoyl-[acp] + NADPH + H+ -> a (3R)-3-hydroxydecanoyl-[acp] + NADP+  (cytosol)
   Genes: UTI89_C1218

8. 3-hydroxydecanoyl-[acyl-carrier-protein] dehydratase (RXN-9655)
   a (3R)-3-hydroxydecanoyl-[acp] -> a (2E)-dec-2-enoyl-[acp] + H2O  (cytosol)
   Genes: UTI89_C1019

9. 3-oxo-dodecanoyl-[acyl-carrier protein] reductase (RXN-9532)
   a 3-oxododecanoyl-[acp] + NADPH + H+ -> a (3R)-3-hydroxydodecanoyl-[acp] + NADP+  (cytosol)
   Genes: UTI89_C1218

10. 3-hydroxydecanoyl-[acyl-carrier-protein] dehydratase (RXN-9533)
   a (3R)-3-hydroxydodecanoyl-[acp] -> a (2E)-dodec-2-enoyl-[acp] + H2O  (cytosol)
   Genes: UTI89_C1019

11. 3-oxo-meristoyl-[acyl-carrier protein] reductase (RXN-9536)
   a 3-oxotetradecanoyl-[acp] + NADPH + H+ -> a (3R)-3-hydroxytetradecanoyl-[acp] + NADP+  (cytosol)
   Genes: UTI89_C1218

12. 3-hydroxydecanoyl-[acyl-carrier-protein] dehydratase (RXN-9537)
   a (3R)-3-hydroxytetradecanoyl-[acp] -> a (2E)-tetradec-2-enoyl-[acp] + H2O  (cytosol)
   Genes: UTI89_C1019